One subsystem of Pseudomonas putida KT2440 merged with RP_model_1_4 (brsynth/rptools), a genome-scale metabolic model of Pseudomonas putida KT2440: 3 reactions and 3 genes.

reaction | equation | compartment | EC | gene rule | PMID
R304892D8 | 5-amino-6-(5-phospho-D-ribitylamino)uracil + H2O -> 5-amino-6-(D-ribitylamino)uracil + phosphate | cytoplasm | 3.1.3.-, 3.1.3.104 | ACEK_PSEPK | -
RAFD42FFA | H(+) + 2 6,7-dimethyl-8-(1-D-ribityl)lumazine -> riboflavin + 5-amino-6-(D-ribitylamino)uracil | cytoplasm | 2.5.1.9 | Q88QH8_PSEPK | -
RBB942DF5 | H(+) + FMN + ATP -> diphosphate + FAD | cytoplasm | 2.7.7.2 | Q88Q93_PSEPK | -

Subsystem: metacyc:flavin biosynthesis II (archaea)